One subsystem of S. aureus iSB619 (desmondlun/MOST), a genome-scale metabolic model of Staphylococcus aureus subsp. aureus N315: 13 reactions and 2 genes.

1. b-ketoacyl synthetase (Iso-C14:0), EC 2.3.1.41
   14 H+ + Isobutyryl-CoA + 5 Malonyl-CoA + 10 NADPH => 5 CO2 + 6 CoA + Fatty acid (Iso-C14:0) + 4 H2O + 10 NADP+  (model)
   Genes: SA0842 and SA0843

2. b-ketoacyl synthetase (Anteiso-C17:1), EC 2.3.1.41
   2-Methylbutanoyl-CoA + 16 H+ + 6 Malonyl-CoA + 11 NADPH => 6 CO2 + 7 CoA + Fatty acid (Anteiso-C17:1) + 5 H2O + 11 NADP+  (model)
   Genes: SA0842 and SA0843

3. b-ketoacyl synthetase (Iso-C17:0), EC 2.3.1.41
   17 H+ + Isovaleryl-CoA + 6 Malonyl-CoA + 12 NADPH => 6 CO2 + 7 CoA + Fatty acid (Iso-C17:0) + 5 H2O + 12 NADP+  (model)
   Genes: SA0842 and SA0843

4. b-ketoacyl synthetase (Anteiso-C17:0), EC 2.3.1.41
   2-Methylbutanoyl-CoA + 17 H+ + 6 Malonyl-CoA + 12 NADPH => 6 CO2 + 7 CoA + Fatty acid (Anteiso-C17:0) + 5 H2O + 12 NADP+  (model)
   Genes: SA0842 and SA0843

5. b-ketoacyl synthetase (octadecanoate), EC 2.3.1.41
   Acetyl-CoA + 23 H+ + 8 Malonyl-CoA + 16 NADPH => 8 CO2 + 9 CoA + 7 H2O + 16 NADP+ + octadecanoate (n-C18:0)  (model)
   Genes: SA0842 and SA0843

6. b-ketoacyl synthetase (n-C18:1), EC 2.3.1.41
   Acetyl-CoA + 22 H+ + 8 Malonyl-CoA + 15 NADPH => 8 CO2 + 9 CoA + 7 H2O + 15 NADP+ + octadecenoate (n-C18:1)  (model)
   Genes: SA0842 and SA0843

7. b-ketoacyl synthetase (Iso-C15:0), EC 2.3.1.41
   14 H+ + Isovaleryl-CoA + 5 Malonyl-CoA + 10 NADPH => 5 CO2 + 6 CoA + Fatty acid (Iso-C15:0) + 4 H2O + 10 NADP+  (model)
   Genes: SA0842 and SA0843

8. b-ketoacyl synthetase (Anteiso-C15:0), EC 2.3.1.41
   2-Methylbutanoyl-CoA + 14 H+ + 5 Malonyl-CoA + 10 NADPH => 5 CO2 + 6 CoA + Fatty acid (Anteiso-C15:0) + 4 H2O + 10 NADP+  (model)
   Genes: SA0842 and SA0843

9. b-ketoacyl synthetase (Iso-C16:1), EC 2.3.1.41
   16 H+ + Isobutyryl-CoA + 6 Malonyl-CoA + 11 NADPH => 6 CO2 + 7 CoA + Fatty acid (Iso-C16:1) + 5 H2O + 11 NADP+  (model)
   Genes: SA0842 and SA0843

10. b-ketoacyl synthetase (Iso-C16:0), EC 2.3.1.41
   17 H+ + Isobutyryl-CoA + 6 Malonyl-CoA + 12 NADPH => 6 CO2 + 7 CoA + Fatty acid (iso-C16:0) + 5 H2O + 12 NADP+  (model)
   Genes: SA0842 and SA0843

11. b-ketoacyl synthetase (n-C16:1), EC 2.3.1.41
   Acetyl-CoA + 19 H+ + 7 Malonyl-CoA + 13 NADPH => 7 CO2 + 8 CoA + 6 H2O + Hexadecenoate (n-C16:1) + 13 NADP+  (model)
   Genes: SA0842 and SA0843

12. b-ketoacyl synthetase (palmitate, n-C16:0), EC 2.3.1.41
   Acetyl-CoA + 20 H+ + 7 Malonyl-CoA + 14 NADPH => 7 CO2 + 8 CoA + 6 H2O + Hexadecanoate (n-C16:0) + 14 NADP+  (model)
   Genes: SA0842 and SA0843

13. b-ketoacyl synthetase (Iso-C17:1), EC 2.3.1.41
   16 H+ + Isovaleryl-CoA + 6 Malonyl-CoA + 11 NADPH => 6 CO2 + 7 CoA + Fatty acid (Iso-C17:1) + 5 H2O + 11 NADP+  (model)
   Genes: SA0842 and SA0843

Subsystem: Fatty Acid Synthesis